# Cardiolipin Biosynthesis CL(i-15:0/17:0/21:0/a-21:0) (SMP0237674, PW239420)

Organism: Homo sapiens
Category: Metabolite Pathway / Metabolic

## Summary
Cardiolipin (CL) is an important component of the inner mitochondrial membrane where it constitutes about 20% of the total lipid composition. It is essential for the optimal function of numerous enzymes that are involved in mitochondrial energy metabolism (Wikipedia). Cardiolipin biosynthesis occurs mainly in the mitochondria, but there also exists an alternative synthesis route for CDP-diacylglycerol that takes place in the endoplasmic reticulum. This second route may supplement this pathway. All membrane-localized enzymes are coloured dark green in the image. First, dihydroxyacetone phosphate (or glycerone phosphate) from glycolysis is used by the cytosolic enzyme glycerol-3-phosphate dehydrogenase [NAD(+)] to synthesize sn-glycerol 3-phosphate. Second, the mitochondrial outer membrane enzyme glycerol-3-phosphate acyltransferase esterifies an acyl-group to the sn-1 position of sn-glycerol 3-phosphate to form 1-acyl-sn-glycerol 3-phosphate (lysophosphatidic acid or LPA). Third, the enzyme 1-acyl-sn-glycerol-3-phosphate acyltransferase converts LPA into phosphatidic acid (PA or 1,2-diacyl-sn-glycerol 3-phosphate) by esterifying an acyl-group to the sn-2 position of the glycerol backbone. PA is then transferred to the inner mitochondrial membrane to continue cardiolipin synthesis. Fourth, magnesium-dependent phosphatidate cytidylyltransferase catalyzes the conversion of PA into CDP-diacylglycerol. Fifth, CDP-diacylglycerol--glycerol-3-phosphate 3-phosphatidyltransferase synthesizes phosphatidylglycerophosphate (PGP). Sixth, phosphatidylglycerophosphatase and protein-tyrosine phosphatase dephosphorylates PGP to form phosphatidylglycerol (PG). Last, cardiolipin synthase catalyzes the synthesis of cardiolipin by transferring a phosphatidyl group from a second CDP-diacylglycerol to PG. It requires a divalent metal cation cofactor.

## Reactions among these elements
1. Dihydroxyacetone phosphate + NADH => Glycerol 3-phosphate + NAD; enzyme: Glycerol-3-phosphate dehydrogenase [NAD(+)], cytoplasmic (GPD1)
2. Isopentadecanoyl-CoA + Glycerol 3-phosphate => Coenzyme A + LysoPA(i-15:0/0:0); enzyme: Glycerol-3-phosphate acyltransferase

## Proteins
Glycerol-3-phosphate dehydrogenase [NAD(+)], cytoplasmic (GPD1, P21695); 1-Acyl-sn-glycerol-3-phosphate acyltransferase epsilon (AGPAT5, Q9NUQ2); Phosphatidate cytidylyltransferase 2 (CDS2, O95674); CDP-diacylglycerol--glycerol-3-phosphate 3-phosphatidyltransferase, mitochondrial (PGS1, Q32NB8); Phosphatidylglycerophosphatase and protein-tyrosine phosphatase 1 (PTPMT1, Q8WUK0); Cardiolipin synthase (CRLS1, Q9UJA2); Glycerol-3-phosphate acyltransferase

## Genes in the diagram
GPAM

## Metabolites
Coenzyme A; Cytidine monophosphate; Cytidine triphosphate; Dihydroxyacetone phosphate; Glycerol 3-phosphate; Heptadecanoyl-CoA; Hydrogen Ion; Isopentadecanoyl-CoA; LysoPA(i-15:0/0:0); NAD; NADH; PG(16:0/16:0); Phosphate; Pyrophosphate; Water

## References
PMID 16678169, PMID 21173190, PMID 22409430, PMID 18238778, PMID 24549054, PMID 7772607, PMID 14702039, PMID 17974005